Nucleotide excision repair - Brevibacterium sp. JSBI002
KEGG pathway brej03420
Organism: Brevibacterium sp. JSBI002 (Prokaryotes > Bacteria > Actinomycetota > Brevibacterium)
The steps and any description are KEGG's general ones. This genome's genes are matched to them by orthology.
Only part of this genome's gene assignments is listed here.
Class: Genetic Information Processing > Replication and repair

Nucleotide excision repair (NER) is a mechanism to recognize and repair bulky DNA damage caused by compounds, environmental carcinogens, and exposure to UV-light. In humans hereditary defects in the NER pathway are linked to at least three diseases: xeroderma pigmentosum (XP), Cockayne syndrome (CS), and trichothiodystrophy (TTD). The repair of damaged DNA involves at least 30 polypeptides within two different sub-pathways of NER known as transcription-coupled repair (TCR-NER) and global genome repair (GGR-NER). TCR refers to the expedited repair of lesions located in the actively transcribed strand of genes by RNA polymerase II (RNAP II). In GGR-NER the first step of damage recognition involves XPC-hHR23B complex together with XPE complex (in prokaryotes, uvrAB complex). The following steps of GGR-NER and TCR-NER are similar.

Genes
  ligA (LJ362_11730): DNA ligase (NAD+) [K01972; EC 6.5.1.2]
  polA (LJ362_08925): DNA polymerase I [K02335; EC 2.7.7.7]
  LJ362_05210: UvrD-helicase domain-containing protein [K03657; EC 5.6.2.4]
  uvrB (LJ362_08900): excinuclease ABC subunit B [K03702]
  uvrC (LJ362_08875): excinuclease ABC subunit C [K03703]
  mfd (LJ362_05260): transcription-repair coupling factor (superfamily II helicase) [K03723; EC 5.6.2.4]
  LJ362_13815: DEAD/DEAH box helicase [K10843; EC 5.6.2.4]
